Exchange and demand reactions in Parabacteroides distasonis ATCC 8503
Subsystem of Parabacteroides distasonis ATCC 8503 (maitevs/proyecto_redes), a genome-scale metabolic model of Parabacteroides distasonis ATCC 8503. It holds 480 reactions.

Boundary reactions, cytosol, leaves the system: Cardiolipin (tetraoctadecanoyl, n-C18:0); Cardiolipin (14-methyl-hexadecanoyl, anteiso-C17); Cardiolipin (15-methyl-hexadecanoyl, iso-C17); KDO(2)-lipid IV(A) with laurate; Teichuronic acid (GlcA + GalNac, 45 repeating unit).

Boundary reactions, cytosol, both ways: Reduced glutathione; Produced biomass.

Boundary reactions, extracellular, both ways: Androsterone 3-glucosiduronic acid; Bis(beta-glucosyluronate)bilirubin; Mono(glucosyluronic acid)bilirubin(2-); Cholate; Chenodeoxycholic acid glycine conjugate; Estradiol; 17beta-estradiol 3-glucosiduronic acid; 16-Glucuronide-estriol; Estrone 3-glucosiduronic acid; Glycocholate; D-lactate; Methanol; Starch, structure 1 (1,6-{7[1,4-Glc], 4[1,4-Glc]}); Starch, structure 2 (1,6-{2[1,4-Glc], [1,4-Glc]}); Taurocholic acid; Taurochenodeoxycholate; Chenodeoxycholate; Zinc; 3-(3-Hydroxy-Phenyl)Propionate Hydroxy Derivative Glucuronide; Estriol; Glycolate; Phenylacetate; Benzoate; D-gluconate; Adenosine; Calcium(2+); L-cysteinylglycine; Chloride; Carbon dioxide; Cytidine; 2-deoxyadenosine; Deoxycytidine; Deoxyguanosine; Deoxyinosine; Deoxyuridine; Fe2+; Fe3+; Fumarate; D-Galactose; Glycine betaine; Proton; Water; Inosine; Potassium; L-leucine; L-lysine; L-methionine; Sodium; Nitrite; O2; Hydrogenphosphate; Diphosphate; L-proline; Sulfate; Succinate; Thymidine; Uridine; L-valine; Glycine; L-cysteine; L-phenylalanine; Formate; Nicotinate; Ammonium; Acetate; D-Fructose; D-glucuronate; Glycerol; Maltose; D-Mannose; Putrescine; D-ribose; Spermidine; Xanthine; Aldehydo-D-xylose; Pyridoxine; Pyridoxal; Pyridoxamine; Propionate; L-arabinose; D-Glucosamine; Trehalose; Lactose; Sucrose; Protoheme; Menaquinone 8; Taurine; 2-Hydroxyphenylacetate; Estrone; Dopamine-4-O-Glucuronide; Dopamine-3-O-Glucuronide; D-glucose; 1-hydroxy-S-ibuprofen; 1-hydroxy-S-ibuprofen-glucuronide; 1-OH-midazolam-glucuronide; 1-OH-midazolam; 2-hydroxy-atorvastatin acid / ortho-hydroxy-atorvastatin acid; 2-hydroxy-atorvastatin-acyl-glucuronide; 2-hydroxy-atorvastatin-lactone / ortho-hydroxy-atorvastatin lactone; 2-hydroxy-atorvastatin-lactone-glucuronide; 2-hydroxy-S-ibuprofen; 2-hydroxy-S-ibuprofen-glucuronide; 3-hydroxy-S-ibuprofen; 3-hydroxy-S-ibuprofen-glucuronide; 4-OH-midazolam-glucuronide; 4-OH-midazolam; 5-hydroxy-fluvastatin; 5-hydroxy-fluvastatin-glucuronide; 6-beta-OH-gliclazide; 6-beta-OH-gliclazide-glucuronide; 6-hydroxy-fluvastatin; 6-hydroxy-fluvastatin-glucuronide; 7-beta-OH-gliclazide; 7-beta-OH-gliclazide-glucuronide; Acetaminophen/ paracetamol; Acetaminophen glucuronide; AM1c (cyclosporine); AM1c-glucuronide (cyclosporine); Atorvastatin acid; Atorvastatin-lactone; S-carboxy ibuprofen; S-carboxy ibuprofen glucuronide; Cerivastatin-M1; Cerivastatin-M23; Fluvastatin; Des-isopropyl-dihydro-fluvastatin-tetranor; Des-isopropyl-dihydro-fluvastatin-tetranor-glucuronide; Glucuronide-conjugate of 3-methoxy-acetaminophen; Glucuronide-thiomethyl-acetaminophen conjugate; Ibuprofen-S; Ibuprofen acyl glucuronide; Losartan-E3174/ losartan-M6; Losartan; Losartan-N1-glucuronide; Losartan-M4 (glucuronide derivative); Losartan-N2-glucuronide / Losartan-M7; Midazolam; Midazolam-Glucuronide; Pitavastatin; Pravastatin; Pravastatin glucuronide; Rosuvastatin; Simvastatin dihydroxy acid form; Thiomethyl-sulphoxide-acetaminophen-glucuronide; Magnesium (Mg2+); Cu2+; 7-Aminoclonazepam; Adenosylcobalamin; 7-Amino Nitrozepam; Arsenobetaine.

Boundary reactions, extracellular, both ways: Cob(I)alamin; Cob(II)alamin; Cadmium; Chloramphenicol; Co2+; Clonazepam; Dextrin; Gemcitabine; 2,2-Difluorodeoxyuridine; Hg2+; Lactulose; Mannotriose (beta-1,4); Mn2+; Nitrosochloramphenicol; Nitrazepam, Benzalin, Neozepam; Lead; Siroheme; Stachyose; Benzamide; R406; R788 (Fostamatinib); Salicin; (S)-propane-1,2-diol; Arabinotriose; Nitrate; Cellobiose; Chromate; Raffinose; Melibiose; Prontosil; Ubiquinone-8; L-Rhamnose; 5-Fluorouracil; Pimelate; Isopentanoate; Crotonobetaine; 4-(trimethylammonio)butanoate; 2-Hydroxycarbamazepine; 2-Hydroxy Carbamazepine Glucuronide; 2-Hydroxymetronidazole; 2-Hydroxymetronidazole Glucuronide; 3-methoxy-acetaminophen; 3-Hydroxycarbamazepine; 3-Hydroxy Carbamazepine Glucuronide; 3-Hydroxydesloratadine; 3-Hydroxydesloratadine Glucuronide; 3-Hydroxy-N-desethylamiodarone (3-Hydroxy-MDEA) (M8); 3-Hydroxy-N-desethylamiodarone Glucuronide (3-Hydroxy-MDEA-Glc) (M15); 3-Hydroxymorphinan; 3-Hydroxymorphinan O-Glucuronide; 4-Dehydroxytempol; 4-Dehydroxytempol 1-O-Glucuronide; 4-Hydroxydiclofenac; 4-Hydroxydiclofenac Glucuronide; 4-Hydroxybenzyl Ketoprofen; 4-Hydroxybenzyl Ketoprofen Glucuronide; 4-Hydroxy Levamisole (M1); 4-Hydroxy Levamisole Glucuronide; 4-Hydroxymethamphetamine; 4-Hydroxymethamphetamine Glucuronide; 4-Hydroxypropanolol; 4-Hydroxypropranolol Glucuronide; 4-Hydroxytriazolam; 4-Hydroxy Triazolam Glucuronide; 4-Hydroxyvoriconazole; 4-Hydroxyvoriconazole Glucuronide; 5-Hydroxy-Sulfapyridine; 5-Hydroxy-Sulfapyridine-O-Glucuronide; 7-hydroxy-Efavirenz; 7-hydroxy-Efavirenz Glucuronide; 8,14-Dihydroxyefavirenz; 8,14-Dihydroxyefavirenz Glucuronide; 8-hydroxy-Efavirenz; 8-hydroxy-Efavirenz Glucuronide; N-Hydroxylated Phenacetin; N-Hydroxylated Phenacetin Glucuronide; R-6-Hydroxywarfarin; R-6-Hydroxywarfarin Glucuronate; R-7-Hydroxywarfarin; R-7-Hydroxy Warfarin Glucuronate; R-8-Hydroxywarfarin; R-8-Hydroxywarfarin Glucuronate; S-4-Hydroxywarfarin; S-4-Hydroxywarfarin Glucuronate; S-6-Hydroxywarfarin; S-6-Hydroxywarfarin Glucuronate; Acetyl 4-Aminobenzoylglycine; Acetyl 4-Aminobenzoylglycine Glucuronide; Acetaminophen Glucuronide; 4-Hydroxyalprazolam; 4-Hydroxyalprazolam Glucuronide; Alpha-Hydroxyalprazolam; Alpha-Hydroxyalprazolam Glucuronide; Desmethylalfentanil (AM14); Desmethylalfentanil Glucuronide (AM14 Glucuronide); N-(4-Hydroxyphenyl)Propanamide (AM5); N-(4-Hydroxyphenyl)Propanamide Glucuronide (AM5 Glucuronide); Desmethylnoralfentanil (AM6); Desmethylnoralfentanil Glucuronide (AM6 Glucuronide); Amiodarone; Carboxylamiodarone (M12); Carboxylamiodarone Glucuronide (M19); Amiodarone Glucuronide (M16); 4-Aminobenzoylglycine; 4-Aminobenzoylglycine Glucuronide; Oxidation Product Of M3 M6; Amantadine M6 Glucuronide; Atorvastatin-acyl-glucuronide / G2; Atorvastatin-ether-glucuronide -G1; Atorvastatin-lactone-ether-glucuronide / G3; (Bis-(P-Hydroxyphenyl)-Pyridyl-2-Methane; Bis-(P-Hydroxy-Phenyl)-Pyridyl-2-Methane Glucuronide; BILR 355; BILR M10; BILR M12; BILR M14; BILR M15; BILR M16; BILR M7; Bosentan; Bosentan Glucuronide; Benzoic Acid Glucuronide; Carbamazepine; Carbamazepine Glucuronide; CD6168; CD6168 Glucuronide; Chloramphenicol 3-Glucuronide; Celecoxib; Carboxycelecoxib; Carboxycelecoxib Glucuronide; Celecoxib Glucuronide; Clopidogrel Carboxylic Acid; Clopidogrel Acyl-Beta-D-glucuronide; Cerivastatin-M1-glucuronide; Cerivastatin-M23-glucuronide; Deaminated Amiodarone (M5); Deaminated Amiodarone Glucuronide (M14); Diclofenac; Diclofenac Acyl Glucuronide; Di-N-desethylamiodarone (DDEA); Di-N-desethylamiodarone Glucuronide Conjugate (DDEA-Glc); Desmethylastemizole; Desmethylastemozole Glucuronide; Digoxin; Digoxin 16-Glucuronide; Deleobuvir; Deleobuvir Glucuronide; 5-O-Desmethyl Donepezil; 6-O-Desmethyldonepezil; Donepezil Metabolite M11.

Boundary reactions, extracellular, both ways: Donepezil Metabolite M12; Donepezil Metabolite M13; Donepezil Metabolite M14; Donepezil Metabolite M9; Etravarine Dihydroxylated (M4, M5, M6); Etravarine Dihydroxylated Glucuronide; Dihydroxyvoriconazole; Dihydroxyvoriconazole Glucuronide; Dextrorphan; Dextrorphan O-Glucuronide; Efavirenz; Efavirenz Glucuronide; Eltrombopag; Eltrombopag Glucuronide (M2); Eltrombopag M3 (Glucuronide Conjugate); Eltrombopag M4 (Glucuronide Conjugate); Ezetimibe; Ezetimibe Glucuronide; Fluvstatin-glucuronide; Galantamine; Galantamine Glucuronide; Gemfibrozil; Gemfibrozil 1-O-Beta-Glucuronide; Gemfibrozil M1 (4-Ring Hydroxylated Metabolite); Gemfibrozil M2 (Benzyl Alcohol Metabolite); Gemfibrozil M3 (Benzoic Acid Metabolite); M3 Glucuronide; M2 Glucuronide; M1 Glucuronide; Hesperetin; Hesperetin 3,7-Diglucuronide; Hesperetin 3-O-Glucuronide (Aglycone Of Hesperidin); Hesperetin 3-O-Sulfate; Hesperetin 3-O-Glucuronide 7-Sulfate; Hesperetin 7-O-Glucuronide (Aglycone Of Hesperidin); Hesperetin 7-O-Sulfate; Hesperetin 7-O-Glucuronide 3-Sulfate; Indomethacin; Indomethacin Glucuronide; Indinavir; Indanyl Glucuronide M1; Isosorbide 5-Mononitrate; Isosorbide 5-Mononitrate 2-Beta-D-glucuronide; Ketoprofen (2-(3-Benzoylphenyl)Propionic Acid); Ketoprofen Glucuronide; Midazolam Glucuronide; Misonidazole; Misonidazole Glucuronide; Morphine; Morphine 3-Glucuronide; Morphine 6-Glucuronide; Metronidazole; Metronidazole Beta-D-glucuronide; Nisoldipine (M5); Nisoldipine (M5) Glucuronide; Norverapamil; Norverapamil Glucuronide; O-Desmethylepigalantamine; O-Desmethylepigalantamine Glucuronide; O-Desmethylgalantamine; O-Desmethylgalantamine Glucuronide; Etravarine Monohydroxylated (M1, M2, M3); Etravarine Monohydroxylated Glucuronide (M7); P-Hydroxyphenobarbital; Phenobarbital O-Glucuronide; P-hydroxyphenylpropionic acid; 3-(3-Hydroxyphenyl)Propionate Glucuronide; Phenacetin Glucuronide; Probenecid; Probenecid Acyl Beta-D-glucuronide; Prontosil Glucuronide; Propranolol; Propranolol Glucuronide; Paroxetine Mi; Paroxetine Mii; Paroxetine Mii Glucuronide; Paroxetine Mi Glucuronide; Pitavastatin-glucuronide; Lactam-N-glucuronide Of R406; R529; Glucuronide R529; Regorafenib; Regorafenib-N-ß-glucuronide; Repaglinide; Repaglinide Acyl-Beta-D-glucuronide; SKF 104557 (N-Despropyl Ropinirole); SKF 104557 Carbamyl Glucuronide; SKF 96990; SKF 96990 Glucuronide; Hydroxy Ropinirole; SKF 89124 Glucuronide; Rosuvastatin-glucuronide; Sb-611855 (Intermediate Of M3); Sb-Y (Intermediate Of M4); SCH 488128; SCH 57871; SCH 57871 Glucuronide; Nw 1689 (N-Dealkylated Safinamide); Nw 1689 Acyl Glucuronide; Sulfathiazole; Sulfathiazole Glucuronide; Simvastatin-acyl-glucuronide; 2-Sulfamoylacetylphenol; 2-Sulfamoylacetylphenol Glucuronide; SN-38; SN38 glucuronide; Sulfinpyrazone; Sulfinpyrazone Glucuronide; Sulfinpyrazone Sulfone; Sulfinpyrazone Sulfone Glucuronide; Sitagliptin; Sitagliptin M3 (Ether Glucuronide Conjugate Of A Hydroxylated Derivative); Sitagliptin M4 (N-Carbomyl Glucuronide Conjugate); N-(2-Methyl-3-Chlorophenyl)-Anthranilic Acid; Troglitazone; Troglitazone Glucuronide; Thiomethyl-sulphoxide-conjugate-acetaminophen; Tolfenamic Acid; Tolfenamic Acid 1A; Tolfenamic Acid 1B; Tolfenamic Acid 1X; Tolfenamic Acid 2; Tolfenamic Acid 2A; Tolfenamic Acid 3; Tolfenamic Acid 4; Tolfenamic acid M1; Tolfenamic acid M2; Tolfenamic acid M3; Tolfenamic acid M4; Tolfenamic Acid M4A; Tolfenamic acid M5; Tolfenamic Acid M5A; Tolfenamic Acid M5B; Tolfenamic acid M6; Tolfenamic acid M9; Telmisartan; Telmisartan Glucuronide; Thiomethyl-conjugate-acetaminophen; Tolcapone; Tolcapone-N-acetyl Amino Metabolite; Tolcapone-N-acetyl Amino Glucuronide; Tolcapone Amine Derivative; Tolcapone Amine Glucuronide; Tolcapone 3-Beta-D-glucuronide; Tempol 1-O-Glucuronide And 4-O-Glucoside; Tempol 4-O-Glucoside; Tempol 4-O-Glucuronide; Tempol Hydroxylamine; Brivudine; (E)-5-(2-Bromovinyl)Uracil.

Boundary reactions, extracellular, both ways: Sorivudine; Isobutyrate, 2-Methylpropanoate; Isocaproate; Kestose (2 fru, 1 glc inulin-type fructo-oligosaccharide); Kestopentaose (4 fru, 1 glc inulin-type fructo-oligosaccharide); Kestotetraose (3 fru, 1 glc inulin-type fructo-oligosaccharide); 5,6-Dihydro-5-fluorouracil; Laminaribiose; Laminarin (n=30 repeat units, beta -1,3 glc); Trans-4-hydroxy-L-proline; 13-cis-retinoyl glucuronide; Cholic acid-24glucuronide, CA-24G; Chenodeoxycholic acid-24glucuronide, CDCA-24G; Chenodeoxycholic acid-3glucuronide, CDCA-3G; Deoxycholic acid-24glucuronide, CDA-24G; Deoxycholic acid-3glucuronide, CDA-3G; Hyocholic acid-24glucuronide, HCA-24G; Hyocholate 6-O-(beta-D-glucuronate); Hyodeoxycholic acid-24glucuronide, HDCA-24G; Hyodeoxycholate-6glucuronide, HDCA-6G; Lithocholic acid-24glucuronide, CDCA-24G; Lithocholic acid-3glucuronide, CDCA-3G; (24S)-24-Hydroxycholesterol-24glucuronide.